Reactions with no subsystem in Bacteroides fragilis YCH46 (part 2 of 2)
Subsystem of KBase model GCF_000009925.1, a genome-scale metabolic model of Bacteroides fragilis YCH46. It holds 219 reactions and 190 genes.

reaction | equation | compartment | EC | gene rule | PMID
8-methyl-decanoyl-ACP:malonyl-[acyl-carrier-protein] C-acyltransferase (decarboxylating) | Malonyl-acyl-carrierprotein- + 8-methyl-decanoyl-ACP => CO2 + ACP + 10-methyl-3-oxo-dodecanoyl-ACP | cytosol | 2.3.1.0 | BF3208 and BF4089 and BF0822 and BF0820 and BF0219 | -
10-methyl-3-oxo-dodecanoyl-ACP:NADP+ oxidoreductase | NADPH + H+ + 10-methyl-3-oxo-dodecanoyl-ACP <=> NADP + 10-methyl-3-hydroxy-dodecanoyl-ACP | cytosol | 1.1.1.0 | BF4118 and BF1434 and BF0821 and BF3511 | -
10-methyl-3-hydroxy-dodecanoyl-ACP hydro-lyase | 10-methyl-3-hydroxy-dodecanoyl-ACP => H2O + 10-methyl-trans-dodec-2-enoyl-ACP | cytosol | 4.2.1.0 | - | -
10-methyl-trans-dodec-2-enoyl-ACP:NAD+ oxidoreductase (A-specific) | NADH + H+ + 10-methyl-trans-dodec-2-enoyl-ACP => NAD + 10-methyl-dodecanoyl-ACP | cytosol | 1.3.1.0 | BF0972 | -
10-methyl-dodecanoyl-ACP:malonyl-[acyl-carrier-protein] C-acyltransferase (decarboxylating) | Malonyl-acyl-carrierprotein- + 10-methyl-dodecanoyl-ACP => CO2 + ACP + 12-methyl-3-oxo-tetra-decanoyl-ACP | cytosol | 2.3.1.0 | BF3208 and BF4089 and BF0822 and BF0820 and BF0219 | -
12-methyl-3-oxo-tetra-decanoyl-ACP:NADP+ oxidoreductase | NADPH + H+ + 12-methyl-3-oxo-tetra-decanoyl-ACP <=> NADP + 12-methyl-3-hydroxy-tetra-decanoyl-ACP | cytosol | 1.1.1.0 | BF4118 and BF1434 and BF0821 and BF3511 | -
12-methyl-3-hydroxy-tetra-decanoyl-ACP hydro-lyase | 12-methyl-3-hydroxy-tetra-decanoyl-ACP => H2O + 12-methyl-trans-tetra-dec-2-enoyl-ACP | cytosol | 4.2.1.0 | - | -
12-methyl-trans-tetra-dec-2-enoyl-ACP:NAD+ oxidoreductase (A-specific) | NADH + H+ + 12-methyl-trans-tetra-dec-2-enoyl-ACP => NAD + 12-methyl-tetra-decanoyl-ACP | cytosol | 1.3.1.0 | BF0972 | -
12-methyl-tetra-decanoyl-ACP:malonyl-[acyl-carrier-protein] C-acyltransferase (decarboxylating) | Malonyl-acyl-carrierprotein- + 12-methyl-tetra-decanoyl-ACP => CO2 + ACP + 14-methyl-3-oxo-hexa-decanoyl-ACP | cytosol | 2.3.1.0 | BF3208 and BF4089 and BF0822 and BF0820 and BF0219 | -
14-methyl-3-oxo-hexa-decanoyl-ACP:NADP+ oxidoreductase | NADPH + H+ + 14-methyl-3-oxo-hexa-decanoyl-ACP <=> NADP + 14-methyl-3-hydroxy-hexa-decanoyl-ACP | cytosol | 1.1.1.0 | BF4118 and BF1434 and BF0821 and BF3511 | -
14-methyl-3-hydroxy-hexa-decanoyl-ACP hydro-lyase | 14-methyl-3-hydroxy-hexa-decanoyl-ACP => H2O + 14-methyl-trans-hexa-dec-2-enoyl-ACP | cytosol | 4.2.1.0 | - | -
14-methyl-trans-hexa-dec-2-enoyl-ACP:NAD+ oxidoreductase (A-specific) | NADH + H+ + 14-methyl-trans-hexa-dec-2-enoyl-ACP => NAD + 14-methyl-hexa-decanoyl-ACP | cytosol | 1.3.1.0 | BF0972 | -
anteisoheptadecanoyl-lipoteichoic acid synthesis (n=24), linked, N-acetylglucosamine substituted | 24 UDP-N-acetylglucosamine + Anteisoheptadecanoyllipoteichoic acid (n=24), linked, unsubstituted <=> 24 UDP + Anteisoheptadecanoyllipoteichoic acid (n=24), linked, N-acetyl-D-glucosamine | cytosol | 2.7.8.- | BF2566 and BF3665 | -
citrate hydroxymutase | Citrate <=> Isocitrate | cytosol | 4.2.1.3 | BF3755 | -
DNA replication | => DNA replication | cytosol | - | BF2792 and BF0297 and BF1279 and BF3231 and BF0712 and BF2403 and BF0114 and BF2526 and BF3947 and BF4210 and BF1556 and BF3825 and BF4545 and BF0411 and BF2396 and BF4093 and BF2411 and BF2981 and BF1234 and BF2827 and BF4419 and BF2915 | -
aminopeptidase | H2O + gly-asp-L <=> Glycine + L-Aspartate | cytosol | 3.4.13.18 | (BF4160 and BF2551) or BF0674 or (BF0780 and BF3239) | -
Gly-Phe aminopeptidase | H2O + Gly-Phe <=> Glycine + L-Phenylalanine | cytosol | 3.4.11.2 | (BF4160 and BF2551) or BF0674 or (BF0780 and BF3239) | -
aminopeptidase | H2O + L-alanylglycine <=> Glycine + L-Alanine | cytosol | 3.4.13.18 | (BF4160 and BF2551) or BF0674 or (BF0780 and BF3239) | -
Gly-Try aminopeptidase | H2O + Gly-Tyr <=> Glycine + L-Tyrosine | cytosol | 3.4.11.2 | (BF4160 and BF2551) or BF0674 or (BF0780 and BF3239) | -
aminopeptidase | H2O + Gly-Gln <=> Glycine + L-Glutamine | cytosol | 3.4.13.18 | (BF4160 and BF2551) or BF0674 or (BF0780 and BF3239) | -
Gly-Cys aminopeptidase | H2O + Gly-Cys <=> Glycine + L-Cysteine | cytosol | 3.4.11.2 | (BF4160 and BF2551) or BF0674 or (BF0780 and BF3239) | -
methionyl aminopeptidase | H2O + gly-glu-L <=> L-Glutamate + Glycine | cytosol | - | (BF4160 and BF2551) or BF0674 or (BF0780 and BF3239) | -
10-Formyltetrahydrofolate:L-glutamate ligase (ADP-forming) | ATP + L-Glutamate + 10-Formyltetrahydrofolate => ADP + Phosphate + H+ + 10-Formyl-THF-L-glutamate | cytosol | 6.3.2.12, 6.3.2.17 | BF2974 | -
methionyl aminopeptidase | H2O + ala-L-glu-L <=> L-Glutamate + L-Alanine | cytosol | - | (BF4160 and BF2551) or BF0674 or (BF0780 and BF3239) | -
4-Hydroxy-L-glutamate:2-oxoglutarate aminotransferase | 2-Oxoglutarate + 4-Hydroxy-L-glutamate <=> L-Glutamate + 4-Hydroxy-2-oxoglutarate | cytosol | 2.6.1.23 | BF2057 and BF4397 and BF0595 and BF3943 and BF1588 | -
methionyl aminopeptidase | H2O + ala-L-Thr-L <=> L-Alanine + L-Threonine | cytosol | - | (BF4160 and BF2551) or BF0674 or (BF0780 and BF3239) | -
aminopeptidase | H2O + Ala-Gln <=> L-Alanine + L-Glutamine | cytosol | 3.4.13.18 | (BF4160 and BF2551) or BF0674 or (BF0780 and BF3239) | -
aminopeptidase | H2O + ala-L-asp-L <=> L-Alanine + L-Aspartate | cytosol | 3.4.13.18 | (BF4160 and BF2551) or BF0674 or (BF0780 and BF3239) | -
aminopeptidase | H2O + Ala-His <=> L-Alanine + L-Histidine | cytosol | 3.4.13.18 | (BF4160 and BF2551) or BF0674 or (BF0780 and BF3239) | -
methionyl aminopeptidase | H2O + H+ + met-L-ala-L <=> L-Alanine + L-Methionine | cytosol | - | (BF4160 and BF2551) or BF0674 or (BF0780 and BF3239) | -
aminopeptidase | H2O + Gly-Met <=> Glycine + L-Methionine | cytosol | 3.4.13.18 | (BF4160 and BF2551) or BF0674 or (BF0780 and BF3239) | -
Gly-Leu aminopeptidase | H2O + Gly-Leu <=> Glycine + L-Leucine | cytosol | 3.4.11.2 | (BF4160 and BF2551) or BF0674 or (BF0780 and BF3239) | -
methionyl aminopeptidase | H2O + gly-asn-L <=> Glycine + L-Asparagine | cytosol | - | (BF4160 and BF2551) or BF0674 or (BF0780 and BF3239) | -
isopentadecanoyl-lipoteichoic acid synthesis (n=24), linked, glucose substituted | 24 UDP-glucose + Isopentadecanoyllipoteichoic acid (n=24), linked, unsubstituted <=> 24 UDP + Isopentadecanoyllipoteichoic acid (n=24), linked, glucose substituted | cytosol | 2.4.1.52 | BF1547 | -
NAD kinase (dTTP) | NAD + TTP <=> NADP + H+ + dTDP | cytosol | 2.7.1.23 | BF3968 | -
palmitoyl-lipoteichoic acid synthesis (n=24), linked, N-acetylglucosamine substituted | 24 UDP-N-acetylglucosamine + Palmitoyllipoteichoic acid (n=24), linked, unsubstituted <=> 24 UDP + Palmitoyllipoteichoic acid (n=24), linked, N-acetyl-D-glucosamine | cytosol | 2.7.8.- | BF2566 and BF3665 | -
methionyl aminopeptidase | H2O + gly-pro-L => Glycine + L-Proline | cytosol | - | (BF4160 and BF2551) or BF0674 or (BF0780 and BF3239) | -
FACOAL150(anteiso) | ATP + CoA + fa4 => PPi + AMP + fa4coa | cytosol | 6.2.1.3 | BF1433 and BF2144 and BF3857 and BF1821 and BF4466 and BF0373 | -
pyruvate ferredoxin oxidoreductase | CO2 + Acetyl-CoA + H+ + Reducedferredoxin <=> CoA + Pyruvate + Oxidizedferredoxin | cytosol | 1.2.7.1 | BF3332 | -
2-Acetolactate pyruvate-lyase (carboxylating) | TPP + ALCTT <=> Pyruvate + 2-Hydroxyethyl-ThPP | cytosol | 2.2.1.6 | BF3762 and BF3761 | -
(S)-2-Aceto-2-hydroxybutanoate pyruvate-lyase (carboxylating) | 2-Oxobutyrate + 2-Hydroxyethyl-ThPP <=> TPP + 2-Aceto-2-hydroxybutanoate | cytosol | 2.2.1.6 | BF3762 and BF3761 | -
anteisopentadecanoyl-lipoteichoic acid synthesis (n=24), linked, N-acetylglucosamine substituted | 24 UDP-N-acetylglucosamine + Anteisopentadecanoyllipoteichoic acid (n=24), linked, unsubstituted <=> 24 UDP + Anteisopentadecanoyllipoteichoic acid (n=24), linked, N-acetyl-D-glucosamine | cytosol | 2.7.8.- | BF2566 and BF3665 | -
NCAIR synthetase and NCAIR mutase | ATP + H2CO3 + AIR => ADP + Phosphate + H+ + 5'-Phosphoribosyl-4-carboxy-5-aminoimidazole | cytosol | - | BF4364 | -
14-methyl-trans-pentadec-2-enoyl-ACP:NAD+ oxidoreductase (A-specific) | NADH + H+ + 14-methyl-trans-pentadec-2-enoyl-ACP => NAD + 14-methyl-pentadecanoyl-ACP | cytosol | 1.3.1.0 | BF0972 | -
4-amino-5-hydroxymethyl-2-methylpyrimidine synthetase | H2O + AIR <=> 0.5 O2 + Phosphate + H+ + Glycolaldehyde + Toxopyrimidine | cytosol | - | BF2531 | -
Acetyl-CoA:carbon-dioxide ligase (ADP-forming) | Acetyl-CoA + Carboxybiotin-carboxyl-carrier protein => Malonyl-CoA + Holo-[carboxylase] | cytosol | 6.4.1.2 | BF3531 and BF1611 | -
10-methyl-trans-undec-2-enoyl-ACP:NAD+ oxidoreductase (A-specific) | NADH + H+ + 10-methyl-trans-undec-2-enoyl-ACP => NAD + 10-methyl-undecanoyl-ACP | cytosol | 1.3.1.0 | BF0972 | -
10-methyl-undecanoyl-ACP:malonyl-[acyl-carrier-protein] C-acyltransferase (decarboxylating) | Malonyl-acyl-carrierprotein- + 10-methyl-undecanoyl-ACP => CO2 + ACP + 12-methyl-3-oxo-tridecanoyl-ACP | cytosol | 2.3.1.0 | BF3208 and BF4089 and BF0822 and BF0820 and BF0219 | -
12-methyl-3-oxo-tridecanoyl-ACP:NADP+ oxidoreductase | NADPH + H+ + 12-methyl-3-oxo-tridecanoyl-ACP <=> NADP + 12-methyl-3-hydroxy-tridecanoyl-ACP | cytosol | 1.1.1.0 | BF4118 and BF1434 and BF0821 and BF3511 | -
6-methyl-trans-hept-2-enoyl-ACP:NAD+ oxidoreductase (A-specific) | NADH + H+ + 6-methyl-trans-hept-2-enoyl-ACP => NAD + 6-methyl-heptanoyl-ACP | cytosol | 1.3.1.0 | BF0972 | -
6-methyl-heptanoyl-ACP:malonyl-[acyl-carrier-protein] C-acyltransferase (decarboxylating) | Malonyl-acyl-carrierprotein- + 6-methyl-heptanoyl-ACP => CO2 + ACP + 8-methyl-3-oxo-nonanoyl-ACP | cytosol | 2.3.1.0 | BF3208 and BF4089 and BF0822 and BF0820 and BF0219 | -
8-methyl-3-oxo-nonanoyl-ACP:NADP+ oxidoreductase | NADPH + H+ + 8-methyl-3-oxo-nonanoyl-ACP <=> NADP + 8-methyl-3-hydroxy-nonanoyl-ACP | cytosol | 1.1.1.0 | BF4118 and BF1434 and BF0821 and BF3511 | -
guanylate kinase (GMP:dATP) | H+ + dATP + GMP <=> GDP + dADP | cytosol | - | BF3707 | -
RNA transcription | => RNA transcription | cytosol | - | BF0065 and BF0262 and BF0218 and BF4155 and BF4192 and BF4191 and BF2402 and BF3640 and BF2742 | -
anteisoheptadecanoyl-lipoteichoic acid synthesis (n=24), linked, glucose substituted | 24 UDP-glucose + Anteisoheptadecanoyllipoteichoic acid (n=24), linked, unsubstituted <=> 24 UDP + Anteisoheptadecanoyllipoteichoic acid (n=24), linked, glucose substituted | cytosol | 2.4.1.52 | BF1547 | -
alpha-N-arabinofuranosidase | 2 H2O + Arabinan => 3 L-Arabinose | cytosol | 3.2.1.55 | BF0370 and BF3063 | -
aminopeptidase | H2O + Ala-Leu => L-Alanine + L-Leucine | cytosol | 3.4.13.18 | (BF4160 and BF2551) or BF0674 or (BF0780 and BF3239) | -
myristoyl-lipoteichoic acid synthesis (n=24), linked, glucose substituted | 24 UDP-glucose + Myristoyllipoteichoic acid (n=24), linked, unsubstituted <=> 24 UDP + Myristoyllipoteichoic acid (n=24), linked, glucose substituted | cytosol | 2.4.1.52 | BF1547 | -
FACOAL170(anteiso) | ATP + CoA + fa12 => PPi + AMP + fa12coa | cytosol | 6.2.1.3 | BF1433 and BF2144 and BF3857 and BF1821 and BF4466 and BF0373 | -
Protein biosynthesis | => Protein biosynthesis | cytosol | - | BF4185 and BF0563 and BF3301 and BF4163 and BF4157 and BF4206 and BF4421 and BF4180 and BF4016 and BF3860 and BF4090 and BF2565 and BF2379 and BF1689 and BF0761 and BF4172 and BF4166 and BF4586 and BF1687 and BF1007 and BF4194 and BF4156 and BF4154 and BF0196 and BF3810 and BF3266 and BF4179 and BF3416 and BF4181 and BF4013 and BF4158 and BF4464 and BF4202 and BF2427.1 [BF2427_._1] and BF4171 and BF4195 and BF3660 and BF4162 and BF4158.1 [BF4158_._1] and BF4173 and BF4164 and BF1009 and BF4182 and BF4012 and BF0487 and BF4170 and BF4175 and BF4165 and BF4184 and BF3903 and BF0068 and BF4011 and BF3862 and BF4178 and BF1416 and BF4036 and BF4176 and BF0298 and BF2275 and BF4174 and BF2716 and BF4167 and BF4503 and BF4193 and BF2429 and BF4168 and BF1690 and BF4177 and BF1050 and BF1010 and BF3861 and BF4169 | -
Adenosine 3',5'-bisphosphate 3'-phosphohydrolase | H2O + Adenosine 3-5-bisphosphate => Phosphate + AMP | cytosol | 3.1.3.7 | BF1665 | -
Poly(glycerol-phosphate) alpha-glucosyltransferase | 45 UDP-glucose + Prenol-45n teichoic acid <=> 45 UDP + Prenol-45n teichoic acid-glucose substituted | cytosol | 2.4.1.52 | BF1547 | -
anteisopentadecanoyl-lipoteichoic acid synthesis (n=24), linked, glucose substituted | 24 UDP-glucose + Anteisopentadecanoyllipoteichoic acid (n=24), linked, unsubstituted <=> 24 UDP + Anteisopentadecanoyllipoteichoic acid (n=24), linked, glucose substituted | cytosol | 2.4.1.52 | BF1547 | -
teichuronic acid (n=45), unlinked, GalNAc-GlcA repeated | 45 UDPglucuronate + 45 UDP-N-acetyl-D-galactosamine <=> 45 UDP + 45 UMP + teichuronic acid (GlcA + GalNac, 45 repeating unit) | cytosol | - | BF2006 | -
2-Acetolactate methylmutase | ALCTT <=> 2-Oxo-3-hydroxyisovalerate | cytosol | 5.4.99.3 | BF3758 | -
3-Oxooctodecanoyl-ACP:malonyl-[acyl-carrier-protein] C-acyltransferase (decarboxylating) | hexadecanoyl-acp + Malonyl-acyl-carrierprotein- => CO2 + ACP + 3-Oxooctodecanoyl-ACP | cytosol | 2.3.1.0 | BF3208 and BF4089 and BF0822 and BF0820 and BF0219 | -
3-Hydroxyoctodecanoyl-ACP:NADP+ oxidoreductase | NADPH + H+ + 3-Oxooctodecanoyl-ACP <=> NADP + 3-Hydroxyoctodecanoyl-ACP | cytosol | 1.1.1.0 | BF4118 and BF1434 and BF0821 and BF3511 | -
isopentadecanoyl-lipoteichoic acid synthesis (n=24), linked, N-acetylglucosamine substituted | 24 UDP-N-acetylglucosamine + Isopentadecanoyllipoteichoic acid (n=24), linked, unsubstituted <=> 24 UDP + Isopentadecanoyllipoteichoic acid (n=24), linked, N-acetyl-D-glucosamine | cytosol | 2.7.8.- | BF2566 and BF3665 | -
rxn04132 | H2O + 5-Hydroxyisourate => CO2 + H+ + (R)-Allantoin | cytosol | - | - | -
D-mannose-6-phosphate aldose-ketose-isomerase | D-mannose-6-phosphate <=> D-fructose-6-phosphate | cytosol | 5.3.1.8 | BF1656 | -
ATP:D-fructose 6-phosphotransferase | ATP + D-Fructose <=> ADP + H+ + D-fructose-6-phosphate | cytosol | 2.7.1.1, 2.7.1.4 | BF0171 and BF3340 | -
D-glucose-6-phosphate aldose-ketose-isomerase | D-glucose-6-phosphate <=> D-fructose-6-phosphate | cytosol | 5.3.1.9 | BF3812 | -
isoheptadecanoyl-lipoteichoic acid synthesis (n=24), linked, N-acetylglucosamine substituted | 24 UDP-N-acetylglucosamine + Isoheptadecanoyllipoteichoic acid (n=24), linked, unsubstituted <=> 24 UDP + Isoheptadecanoyllipoteichoic acid (n=24), linked, N-acetyl-D-glucosamine | cytosol | 2.7.8.- | BF2566 and BF3665 | -
FACOAL140(ISO) | ATP + CoA + fa1 => PPi + AMP + fa1coa | cytosol | 6.2.1.3 | BF1433 and BF2144 and BF3857 and BF1821 and BF4466 and BF0373 | -
isotetradecanoyl-lipoteichoic acid synthesis (n=24), linked, glucose substituted | 24 UDP-glucose + Isotetradecanoyllipoteichoic acid (n=24), linked, unsubstituted <=> 24 UDP + Isotetradecanoyllipoteichoic acid (n=24), linked, glucose substituted | cytosol | 2.4.1.52 | BF1547 | -
beta-glucosidase (methyl-alpha-D-glucoside) | H2O + alpha-Methyl-D-glucoside <=> D-Glucose + Methanol | cytosol | 3.2.1.21 | BF0940 and BF3064 and BF0832 and BF0841 and BF0330 and BF3069 | -
D-glucose aldose-ketose-isomerase | D-Glucose <=> D-Fructose | cytosol | 5.3.1.5 | BF2262 | -
beta-glucosidase | H2O + beta-Methylglucoside <=> D-Glucose + Methanol | cytosol | 3.2.1.21 | BF0940 and BF3064 and BF0832 and BF0841 and BF0330 and BF3069 | -
4-methyl-trans-pent-2-enoyl-ACP:NAD+ oxidoreductase (A-specific) | NADH + H+ + 4-methyl-trans-pent-2-enoyl-ACP => NAD + 4-methyl-pentanoyl-ACP | cytosol | 1.3.1.0 | BF0972 | -
4-methyl-pentanoyl-ACP:malonyl-[acyl-carrier-protein] C-acyltransferase (decarboxylating) | Malonyl-acyl-carrierprotein- + 4-methyl-pentanoyl-ACP => CO2 + ACP + 6-methyl-3-oxo-heptanoyl-ACP | cytosol | 2.3.1.0 | BF3208 and BF4089 and BF0822 and BF0820 and BF0219 | -
6-methyl-3-oxo-heptanoyl-ACP:NADP+ oxidoreductase | NADPH + H+ + 6-methyl-3-oxo-heptanoyl-ACP <=> NADP + 6-methyl-3-hydroxy-heptanoyl-ACP | cytosol | 1.1.1.0 | BF4118 and BF0821 and BF1434 and BF3511 | -
12-methyl-trans-tridec-2-enoyl-ACP:NAD+ oxidoreductase (A-specific) | NADH + H+ + 12-methyl-trans-tridec-2-enoyl-ACP => NAD + 12-methyl-tridecanoyl-ACP | cytosol | 1.3.1.0 | BF0972 | -
12-methyl-tridecanoyl-ACP:malonyl-[acyl-carrier-protein] C-acyltransferase (decarboxylating) | Malonyl-acyl-carrierprotein- + 12-methyl-tridecanoyl-ACP => CO2 + ACP + 14-methyl-3-oxo-pentadecanoyl-ACP | cytosol | 2.3.1.0 | BF3208 and BF4089 and BF0822 and BF0820 and BF0219 | -
14-methyl-3-oxo-pentadecanoyl-ACP:NADP+ oxidoreductase | NADPH + H+ + 14-methyl-3-oxo-pentadecanoyl-ACP <=> NADP + 14-methyl-3-hydroxy-pentadecanoyl-ACP | cytosol | 1.1.1.0 | BF4118 and BF1434 and BF0821 and BF3511 | -
Glycerone phosphate phosphohydrolase (alkaline optimum) | H2O + Glycerone-phosphate => Phosphate + Glycerone | cytosol | 3.1.3.1, 3.1.3.2 | BF1069 and BF0480 and BF1756 | -
D-alanine-poly(phosphoribitol) ligase | 45 ATP + 45 D-Alanine + Prenol-45n teichoic acid => 45 PPi + 45 AMP + 90 H+ + Prenol-45n teichoic acid-alanine substituted | cytosol | 6.1.1.13 | BF3276 | -
FACOAL170(ISO) | ATP + CoA + fa11 => PPi + AMP + fa11coa | cytosol | 6.2.1.3 | BF1433 and BF2144 and BF3857 and BF1821 and BF4466 and BF0373 | -
isohexadecanoyl-lipoteichoic acid synthesis (n=24), linked, glucose substituted | 24 UDP-glucose + Isohexadecanoyllipoteichoic acid (n=24), linked, unsubstituted <=> 24 UDP + Isohexadecanoyllipoteichoic acid (n=24), linked, glucose substituted | cytosol | 2.4.1.52 | BF1547 | -
isoheptadecanoyl-lipoteichoic acid synthesis (n=24), linked, glucose substituted | 24 UDP-glucose + Isoheptadecanoyllipoteichoic acid (n=24), linked, unsubstituted <=> 24 UDP + Isoheptadecanoyllipoteichoic acid (n=24), linked, glucose substituted | cytosol | 2.4.1.52 | BF1547 | -
stearoyl-lipoteichoic acid synthesis (n=24), linked, N-acetylglucosamine substituted | 24 UDP-N-acetylglucosamine + Stearoyllipoteichoic acid (n=24), linked, unsubstituted <=> 24 UDP + Stearoyllipoteichoic acid (n=24), linked, N-acetyl-D-glucosamine | cytosol | 2.7.8.- | BF2566 and BF3665 | -
FACOAL150(ISO) | ATP + CoA + fa3 => PPi + AMP + fa3coa | cytosol | 6.2.1.3 | BF1433 and BF2144 and BF3857 and BF1821 and BF4466 and BF0373 | -
Dihydrolipoamide:NAD+ oxidoreductase | NAD + Dihydrolipoamide <=> NADH + H+ + Lipoamide | cytosol | 1.8.1.4 | BF0024 or BF1618 or BF1491 | -
isohexadecanoyl-lipoteichoic acid synthesis (n=24), linked, N-acetylglucosamine substituted | 24 UDP-N-acetylglucosamine + Isohexadecanoyllipoteichoic acid (n=24), linked, unsubstituted <=> 24 UDP + Isohexadecanoyllipoteichoic acid (n=24), linked, N-acetyl-D-glucosamine | cytosol | 2.7.8.- | BF2566 and BF3665 | -
8-methyl-trans-non-2-enoyl-ACP:NAD+ oxidoreductase (A-specific) | NADH + H+ + 8-methyl-trans-non-2-enoyl-ACP => NAD + 8-methyl-nonanoyl-ACP | cytosol | 1.3.1.0 | BF0972 | -
8-methyl-nonanoyl-ACP:malonyl-[acyl-carrier-protein] C-acyltransferase (decarboxylating) | Malonyl-acyl-carrierprotein- + 8-methyl-nonanoyl-ACP => CO2 + ACP + 10-methyl-3-oxo-undecanoyl-ACP | cytosol | 2.3.1.0 | BF3208 and BF4089 and BF0822 and BF0820 and BF0219 | -
10-methyl-3-oxo-undecanoyl-ACP:NADP+ oxidoreductase | NADPH + H+ + 10-methyl-3-oxo-undecanoyl-ACP <=> NADP + 10-methyl-3-hydroxy-undecanoyl-ACP | cytosol | 1.1.1.0 | BF4118 and BF1434 and BF0821 and BF3511 | -
1,4-alpha-glucan-branching enzyme | Phosphate + Glycogen <=> Glucose-1-phosphate + glycogen(n-1) | cytosol | - | BF2726 | -
rxn04133 | H2O + 5-Hydroxyisourate => CO2 + H+ + Allantoin | cytosol | - | - | -
Acetamide amidohydrolase | H2O + Acetamide => NH3 + Acetate | cytosol | 3.5.1.4 | BF3114 and BF2381 | -
stearoyl-lipoteichoic acid synthesis (n=24), linked, glucose substituted | 24 UDP-glucose + Stearoyllipoteichoic acid (n=24), linked, unsubstituted <=> 24 UDP + Stearoyllipoteichoic acid (n=24), linked, glucose substituted | cytosol | 2.4.1.52 | BF1547 | -
myristoyl-lipoteichoic acid synthesis (n=24), linked, N-acetylglucosamine substituted | 24 UDP-N-acetylglucosamine + Myristoyllipoteichoic acid (n=24), linked, unsubstituted <=> 24 UDP + Myristoyllipoteichoic acid (n=24), linked, N-acetyl-D-glucosamine | cytosol | 2.7.8.- | BF2566 and BF3665 | -
protein-dithiol:NADP+ oxidoreductase | NADP + Protein dithiol <=> NADPH + H+ + Protein disulfide | cytosol | 1.8.1.8 | BF3193 | -
Cystathionine L-homocysteine-lyase (deaminating) | H2O + Cystathionine => NH3 + Pyruvate + Homocysteine | cytosol | 4.4.1.8 | BF0990 and BF2081 | -
trans-Octodec-2-enoyl-ACP:NAD+ oxidoreductase (A-specific) | NADH + H+ + trans-Octodec-2-enoyl-ACP => NAD + Octodecanoyl-ACP | cytosol | 1.3.1.0 | BF0972 | -
isotetradecanoyl-lipoteichoic acid synthesis (n=24), linked, N-acetylglucosamine substituted | 24 UDP-N-acetylglucosamine + Isotetradecanoyllipoteichoic acid (n=24), linked, unsubstituted <=> 24 UDP + Isotetradecanoyllipoteichoic acid (n=24), linked, N-acetyl-D-glucosamine | cytosol | 2.7.8.- | BF2566 and BF3665 | -
palmitoyl-1-acylglycerol-3-phosphate O-acyltransferase | Palmitoyl-CoA + 1-hexadecanoyl-sn-glycerol 3-phosphate => CoA + 1,2-dihexadecanoyl-sn-glycerol 3-phosphate | cytosol | 2.3.1.51 | BF3148 and BF3586 | -
4-hydroxy-benzyl-alcohol dehydrogenase | NAD + 4-Hydroxy-benzylalcohol => NADH + H+ + p-Hydroxybenzaldehyde | cytosol | - | - | -
alpha-D-Glucose-1-phosphate:alpha-D-glucose-1-phosphate 4-alpha-D-glucosyltransferase (dephosphorylating) | 2 Phosphate + Maltose => H2O + 2 Glucose-1-phosphate | cytosol | 2.4.1.139 | - | -
2-octaprenylphenol hydroxylase | O2 + 2 2-Octaprenylphenol => 2 2-Octaprenyl-6-hydroxyphenol | cytosol | - | - | -
rxn12008 | Isopentenyldiphosphate + all-trans-Heptaprenyl diphosphate => PPi + H+ + Farnesylfarnesylgeraniol | cytosol | 2.5.1.- | - | -
2-octaprenyl-6-methoxyphenol hydroxylase | O2 + 2-Octaprenyl-6-methoxyphenol => H2O + 2-Octaprenyl-6-methoxy-1,4-benzoquinone | cytosol | - | - | -
peptide-methionine:thioredoxin-disulfide S-oxidoreductase | H2O + trdox + Peptide-L-methionine <=> trdrd + Peptide-L-methionine (R)-S-oxide | cytosol | 1.8.4.12 | BF3573 | -
hydrogen peroxide reductase (thioredoxin) | H2O2 + trdrd => 2 H2O + trdox | cytosol | 1.11.1.- | BF2181 and BF2672 and BF3176 and BF1292 and BF0713 | -
S-Adenosyl-L-methionine hydrolase | H+ + 5-Methylthioadenosine + L-Homoserine => H2O + S-Adenosyl-L-methionine | cytosol | 3.3.1.2 | - | -
Spermidine synthase | S-Adenosyl-L-methionine + Putrescine => CO2 + 5-Methylthioadenosine + Spermidine | cytosol | - | - | -